One subsystem of . (ModelSEED/MicrobiomeNotebooks), a genome-scale metabolic model of an organism or community that the file does not name: 3 reactions and 8 genes.
The model file names no subsystems; reactions are grouped by the subsystem or pathway that their identifiers have in BiGG, VMH, KEGG or MetaCyc, so a group may be only a fragment of its pathway.

1. Acetoacetate:CoA ligase (AMP-forming), EC 6.2.1.16
   ATP + CoA + Acetoacetate -> PPi + AMP + H+ + Acetoacetyl-CoA  (cytosol)
   Genes: DMFJNH_00060 or DMFJNH_02685 or DMFJNH_06755 or DMFJNH_16785 or DMFJNH_19680 or DMFJNH_21450

2. butanoyl-CoA:phosphate butanoyltransferase, EC 2.3.1.19
   Phosphate + Butyryl-CoA -> CoA + Butanoylphosphate  (cytosol)
   Genes: DMFJNH_01690

3. ATP:butanoate 1-phosphotransferase, EC 2.7.2.7
   ADP + Butanoylphosphate -> ATP + Butyrate  (cytosol)
   Genes: DMFJNH_01695

Genes: DMFJNH_00060, DMFJNH_02685, DMFJNH_06755, DMFJNH_16785, DMFJNH_19680, DMFJNH_21450, DMFJNH_01690, DMFJNH_01695

Subsystem: Butanoate metabolism